262728.6 (emmamglass/PATHGENN): Galactose metabolism
Organism: Haemophilus influenzae R2866
7 reactions and 5 genes.
The model file names no subsystems; reactions are grouped by the subsystem or pathway that their identifiers have in BiGG, VMH, KEGG or MetaCyc, so a group may be only a fragment of its pathway.
The model names genes by KEGG entries, such as chy:CHY_0545. These are probably homologs, not this organism's own genes.

- UDP-glucose <=> UDP-galactose in the cytosol. 4-epimerase (EC 5.1.3.2), encoded by chy:CHY_0545 or hiz:R2866_0222.
- D-Galactose 1-phosphate + UDP-glucose <=> UDP-galactose + Glucose-1-phosphate in the cytosol. UDPglucose:alpha-D-galactose-1-phosphate uridylyltransferase (EC 2.7.7.12), encoded by hit:NTHI0984.
- D-Tagatose 6-phosphate + CTP <=> CDP + D-Tagatose 1,6-biphosphate + H+ in the cytosol. CTP:D-Tagatose 6-phosphate 1-phosphotransferase (EC 2.7.1.11), encoded by hin:HI0982.
- ITP + D-Tagatose 6-phosphate <=> IDP + H+ + D-Tagatose 1,6-biphosphate in the cytosol. ITP:D-Tagatose 6-phosphate 1-phosphotransferase (EC 2.7.1.11), encoded by hin:HI0982.
- UTP + D-Tagatose 6-phosphate <=> UDP + H+ + D-Tagatose 1,6-biphosphate in the cytosol. UTP:D-Tagatose 6-phosphate 1-phosphotransferase (EC 2.7.1.11), encoded by hin:HI0982.
- ATP + D-Tagatose 6-phosphate <=> ADP + H+ + D-Tagatose 1,6-biphosphate in the cytosol. ATP:D-tagatose-6-phosphate 1-phosphotransferase (EC 2.7.1.11, 2.7.1.144, 2.7.1.56), encoded by hin:HI0982.
- Galactose + ATP <=> ADP + H+ + D-Galactose 1-phosphate in the cytosol. ATP:D-galactose 1-phosphotransferase (EC 2.7.1.6), encoded by hiz:R2866_1574.

Genes: chy:CHY_0545, hiz:R2866_0222, hin:HI0982, hit:NTHI0984, hiz:R2866_1574